One subsystem of Gut microbiome atlas model msp_0138, a genome-scale metabolic model of Bifidobacterium pseudocatenulatum (metagenomic species pangenome msp_0138): 13 reactions.
The model file names no subsystems; reactions are grouped by the subsystem or pathway that their identifiers have in BiGG, VMH, KEGG or MetaCyc, so a group may be only a fragment of its pathway.

1. Pyridoxamine:oxygen oxidoreductase (deaminating), EC 1.4.3.5
   H2O + O2 + PM => NH3 + H2O2 + Pyridoxal  (cytosol)

2. ATP:pyridoxal 5'-phosphotransferase, EC 2.7.1.35
   ATP + Pyridoxal => ADP + Pyridoxal phosphate  (cytosol)

3. Pyridoxine:NADP+ 4-oxidoreductase, EC 1.1.1.65
   NADPH + H+ + Pyridoxal => NADP + Pyridoxol  (cytosol)

4. Pyridoxine:oxygen oxidoreductase (deaminating), EC 1.1.3.12, 1.4.3.5
   O2 + Pyridoxol => H2O2 + Pyridoxal  (cytosol)

5. ATP:pyridoxal 5'-phosphotransferase, EC 2.7.1.35
   ATP + Pyridoxol => ADP + Pyridoxine phosphate  (cytosol)

6. Pyridoxine 5-phosphate:oxygen oxidoreductase (deaminating), EC 1.4.3.5
   O2 + Pyridoxine phosphate => Pyridoxal phosphate + H2O2  (cytosol)

7. ATP:pyridoxal 5'-phosphotransferase, EC 2.7.1.35
   ATP + PM => ADP + Pyridoxamine phosphate  (cytosol)

8. Pyridoxamine-5'-phosphate:oxygen oxidoreductase (deaminating), EC 1.4.3.5
   H2O + O2 + Pyridoxamine phosphate => NH3 + Pyridoxal phosphate + H2O2  (cytosol)

9. 4-phospho-D-erythronate:NAD+ 2-oxidoreductase, EC 1.1.1.290
   NAD + 4-Phosphoerythronate <=> NADH + H+ + 2-Oxo-3-hydroxy-4-phosphobutanoate  (cytosol)

10. O-Phospho-4-hydroxy-L-threonine:2-oxoglutarate aminotransferase, EC 2.6.1.52
   2-Oxoglutarate + 4-(Phosphonooxy)-threonine <=> L-Glutamate + 2-Oxo-3-hydroxy-4-phosphobutanoate  (cytosol)

11. O-Phospho-4-hydroxy-L-threonine phospho-lyase (adding water), EC 4.2.3.1
   H2O + 4-(Phosphonooxy)-threonine => Phosphate + H+ + 4-Hydroxy-L-threonine  (cytosol)

12. NAD-dependent threonine 4-phosphate dehydrogenase, EC 1.1.1.262
   NAD + 4-(Phosphonooxy)-threonine <=> NADH + H+ + 2-Amino-3-oxo-4-phosphonooxybutyrate  (cytosol)

13. rxn05116
   H+ + 2-Amino-3-oxo-4-phosphonooxybutyrate => CO2 + 3-Amino-2-oxopropyl phosphate  (cytosol)

Subsystem: Vitamin B6 metabolism